Porphyrin and chlorophyll metabolism in Treponema pallidum subsp. pallidum SS14
Subsystem of 455434.6 (emmamglass/PATHGENN), a genome-scale metabolic model of Treponema pallidum subsp. pallidum SS14. It holds 5 reactions and 8 genes.
The model file names no subsystems; reactions are grouped by the subsystem or pathway that their identifiers have in BiGG, VMH, KEGG or MetaCyc, so a group may be only a fragment of its pathway.
Identifiers like mgy:MGMSRv2__0130 are KEGG genes, often of other species, which seem to stand in for this genome's matching genes.

reaction | equation | compartment | EC | gene rule | PMID
rxn38136_c: (S)-4-Amino-5-oxopentanoate 4,5-aminomutase | L-Glutamate1-semialdehyde <=> 5-Aminolevulinate | cytosol | 5.4.3.8 | mgy:MGMSRv2__0130 | -
rxn32318_c: Coproporphyrinogen-Iii:S-Adenosyl-L-Methionine Oxidoreductase(Decarboxylating) | 2 S-Adenosyl-L-methionine + CoproporphyrinogenIII <=> 2 CO2 + 2 L-Methionine + ProtoporphyrinogenIX + 2 5'-Deoxyadenosine | cytosol | 1.3.98.3, 1.3.99.22 | ssg:Selsp_1763 or dfg:B0537_14340 | -
rxn07587_c: S-Adenosyl-L-Methionine:Cobalt-Precorrin-5B (C1)-Methyltransferase | Cobalt-precorrin 5B + S-Adenosyl-L-methionine <=> S-Adenosyl-homocysteine + Cobalt-precorrin 6 + H+ | cytosol | 2.1.1.195 | fpr:FP2_02770 or pth:PTH_0951 or fpra:CG447_11805 | -
rxn03150_c: alpha-ribazole 5-phosphate phosphatase | alpha-Ribazole 5'-phosphate + H2O => alpha-Ribazole + Phosphate | cytosol | 3.1.3.73 | kre:GWK63_00375 | -
rxn38539_c: Magnesium-protoporphyrin IX chelatase | Mg + Protoporphyrin + H2O + ATP <=> Mg-protoporphyrin IX + ADP + Phosphate + 3 H+ | cytosol | 6.6.1.1 | cdh:CDB402_1400 | -

Genes: mgy:MGMSRv2__0130, ssg:Selsp_1763, dfg:B0537_14340, fpr:FP2_02770, pth:PTH_0951, fpra:CG447_11805, kre:GWK63_00375, cdh:CDB402_1400